AGORA2 Helicobacter pylori Hp H 5b: Tetrahydrobiopterin metabolism
Organism: Helicobacter pylori Hp H 5b
3 reactions and 3 genes.
Reactions are grouped by the subsystem they have in other AGORA2 strains.

1. 6, 7-Dihydropteridine Reductase, EC 1.5.1.34
   6,7-dihydrobiopterin + H+ + NADH → NAD+ + 5,6,7,8-tetrahydrobiopterin  (cytoplasm)
   Genes: AYS03_RS04260 or AYS03_RS05840
   MetaNetX MNXR97436

2. GTP Cyclohydrolase I, EC 3.5.4.16
   GTP + H2O → 7,8-dihydroneopterin 3-triphosphate(4-) + Formate + H+  (cytoplasm)
   Genes: 992092.3.1192_1.peg
   Rhea 17476; KEGG R00424; MetaNetX MNXR100453

3. NADPH:6, 7-Dihydropteridine Oxidoreductase Ec:1.5.1.34
   6,7-dihydrobiopterin + H+ + NADPH → NADP+ + 5,6,7,8-tetrahydrobiopterin  (cytoplasm)
   Genes: AYS03_RS05840 or AYS03_RS04260
   MetaNetX MNXR105334